Citrate cycle (TCA cycle) in Saccharomyces cerevisiae S288C
Subsystem of iFF708 (Sophlechim/Modelagem-in-silico-de-plataformas-microbianas-em-escala-gen-mica), a genome-scale metabolic model of Saccharomyces cerevisiae S288C. It holds 15 reactions and 12 genes.

1. Isocitrate dehydrogenase [NADP], EC 1.1.1.42
   NADP(+)_C21H28N7O17P3 + isocitrate_C6H8O7 -> NADPH_C21H30N7O17P3 + oxalosuccinate_C6H6O7  (cytosol)
   Genes: IDP3

2. Isocitrate dehydrogenase [NADP], EC 1.1.1.42
   oxalosuccinate_C6H6O7 -> CO2_CO2 + 2-oxoglutarate_C5H6O5  (cytosol)
   Genes: IDP3

3. Isocitrate dehydrogenase [NADP], cytoplasmic, EC 1.1.1.42
   oxalosuccinate_C6H6O7 -> CO2_CO2 + 2-oxoglutarate_C5H6O5  (cytosol)
   Genes: IDP2

4. Citrate synthase 3, EC 2.3.3.1
   oxaloacetate_C4H4O5 + acetyl-CoA_C23H38N7O17P3S -> citrate_C6H8O7 + coenzyme A_C21H36N7O16P3S  (mitochondrion)
   Genes: CIT3

5. Probable aconitate hydratase 2, EC 4.2.1.3
   citrate_C6H8O7 <-> isocitrate_C6H8O7  (mitochondrion)
   Genes: ACO2

6. Isocitrate dehydrogenase [NADP], mitochondrial, EC 1.1.1.42
   isocitrate_C6H8O7 + NADP(+)_C21H28N7O17P3 -> NADPH_C21H30N7O17P3 + oxalosuccinate_C6H6O7  (mitochondrion)
   Genes: IDP1

7. Isocitrate dehydrogenase [NADP], mitochondrial, EC 1.1.1.42
   oxalosuccinate_C6H6O7 -> CO2_CO2 + 2-oxoglutarate_C5H6O5  (mitochondrion)
   Genes: IDP1

8. Alpha-ketoglutarate dehydrogenase, EC 1.2.4.2
   2-oxoglutarate_C5H6O5 + coenzyme A_C21H36N7O16P3S + NAD(+)_C21H27N7O14P2 -> CO2_CO2 + succinyl-CoA_C25H40N7O19P3S + NADH_C21H29N7O14P2  (mitochondrion)
   Genes: KGD1

9. Succinyl-CoA ligase [ADP-forming] subunit beta, mitochondrial, EC 6.2.1.5
   ATP_C10H16N5O13P3 + succinate_C4H6O4 + coenzyme A_C21H36N7O16P3S <-> phosphate_H3O4P + ADP_C10H15N5O10P2 + succinyl-CoA_C25H40N7O19P3S  (mitochondrion)
   Genes: LSC2

10. Succinyl-CoA ligase [ADP-forming] subunit alpha, mitochondrial, EC 6.2.1.5
   ATP_C10H16N5O13P3 + itaconate_C5H6O4 + coenzyme A_C21H36N7O16P3S <-> phosphate_H3O4P + ADP_C10H15N5O10P2 + itaconyl-CoA_C26H40N7O19P3S  (mitochondrion)
   Genes: LSC1

11. Isocitrate dehydrogenase [NAD] subunit 1, mitochondrial, EC 1.1.1.41
   isocitrate_C6H8O7 + NAD(+)_C21H27N7O14P2 -> CO2_CO2 + 2-oxoglutarate_C5H6O5 + NADH_C21H29N7O14P2  (mitochondrion)
   Genes: IDH1

12. Aconitate hydratase, mitochondrial, EC 4.2.1.3
   citrate_C6H8O7 <-> isocitrate_C6H8O7  (mitochondrion)
   Genes: ACO1

13. Citrate synthase, peroxisomal, EC 2.3.3.1
   acetyl-CoA_C23H38N7O17P3S + oxaloacetate_C4H4O5 -> citrate_C6H8O7 + coenzyme A_C21H36N7O16P3S  (cytosol)
   Genes: CIT2

14. Citrate synthase, mitochondrial, EC 2.3.3.1
   oxaloacetate_C4H4O5 + acetyl-CoA_C23H38N7O17P3S -> citrate_C6H8O7 + coenzyme A_C21H36N7O16P3S  (mitochondrion)
   Genes: CIT1

15. Isocitrate dehydrogenase [NADP], cytoplasmic, EC 1.1.1.42
   NADP(+)_C21H28N7O17P3 + isocitrate_C6H8O7 -> NADPH_C21H30N7O17P3 + oxalosuccinate_C6H6O7  (cytosol)
   Genes: IDP2